AGORA2 Bacillus cereus W: Valine, leucine, and isoleucine metabolism
Organism: Bacillus cereus W
45 reactions and 68 genes.

1. (R)-2,3-Dihydroxy-3-methylpentanoate:NADP+ oxidoreductase (23DHMPO), EC 1.1.1.86
   (R)-2,3-Dihydroxy-3-methylpentanoate + NADP+ <-> (R)-3-Hydroxy-3-methyl-2-oxopentanoate + H+ + NADPH  (cytosol)
   Genes: (BCW_RS17315 or BCW_RS07090) or (BCW_RS17315 or BCW_RS07090)

2. (S)-2-Aceto-2-hydroxybutanoate isomerase (2AHBUTI), EC 1.1.1.86, 5.4.99.3
   (S)-2-Aceto-2-hydroxybutanoate <-> (R)-3-Hydroxy-3-methyl-2-oxopentanoate  (cytosol)
   Genes: (BCW_RS07090 or BCW_RS17315) or (BCW_RS07090 or BCW_RS17315)

3. (S)-2-methylbutanoyl-CoA:enzyme N6-(dihydrolipoyl)lysine S-(2-methylbutanoyl)transferase (2MEBCOADH), EC 2.3.1.168
   2-methylbutanoyl-CoA(4-) + dihydrolipoamide <-> S-(2-Methylbutanoyl)-dihydrolipoamide + CoA  (cytosol)
   Genes: BCW_RS15495

4. 3-methylbutanoyl-CoA:enzyme N6-(dihydrolipoyl)lysine (3MEBCOADH), EC 2.3.1.168
   dihydrolipoamide + Isovaleryl-CoA <-> S-(2-Methylbutanoyl)-dihydrolipoamide + CoA  (cytosol)
   Genes: BCW_RS15495

5. LPAMMBT2, EC 1.2.4.4
   2-Methyl-1-hydroxybutyl-TPP + lipoamide <-> S-(2-Methylbutanoyl)-dihydrolipoamide + Thiamine diphosphate  (cytosol)
   Genes: BCW_RS15500 and BCW_RS15505

6. Branched-chain alpha-keto acid dehydrogenase, E1 component, beta subunit (EC 1.2.4.4) (3MOBDC2)
   3-methyl-2-oxobutanoate + H+ + Thiamine diphosphate -> 2-Methyl-1-hydroxypropyl-TPP + CO2  (cytosol)
   Genes: BCW_RS15500 and BCW_RS15505

7. LPAMMPT, EC 1.2.4.4
   2-Methyl-1-hydroxypropyl-TPP + lipoamide <-> S-(2-Methylpropanoyl)-dihydrolipoamide + Thiamine diphosphate  (cytosol)
   Genes: BCW_RS15505 and BCW_RS15500

8. 2-methylpropanoyl-coa[c]:enzyme N6-(dihydrolipoyl)lysine (DHLCOALT), EC 2.3.1.168
   dihydrolipoamide + isobutyryl-CoA(4-) <-> S-(2-Methylpropanoyl)-dihydrolipoamide + CoA  (cytosol)
   Genes: BCW_RS15495

9. 3 methyl 2 oxopentanoate decarboxylase (3MOPDC2), EC 1.2.4.4
   3-methyl-2-oxopentanoate + H+ + Thiamine diphosphate -> 2-Methyl-1-hydroxybutyl-TPP + CO2  (cytosol)
   Genes: BCW_RS15505 and BCW_RS15500

10. 4-methyl-2-oxopentanoate decarboxylase (4MOPDC2), EC 1.2.4.4
   4-methyl-2-oxopentanoate + H+ + Thiamine diphosphate -> 3-Methyl-1-hydroxybutyl-TPP + CO2  (cytosol)
   Genes: BCW_RS15505 and BCW_RS15500

11. LPAMMBT, EC 1.2.4.4
   3-Methyl-1-hydroxybutyl-TPP + lipoamide <-> S-(3-Methylbutanoyl)-dihydrolipoamide + Thiamine diphosphate  (cytosol)
   Genes: BCW_RS15505 and BCW_RS15500

12. (S)-2-Aceto-2-hydroxybutanoate pyruvate-lyase (carboxylating) (ACHBPL), EC 2.2.1.6
   2-Oxobutanoate + Hydroxy ethyl Thiamin diphosphate <-> (S)-2-Aceto-2-hydroxybutanoate + Thiamine diphosphate  (cytosol)
   Genes: ((BCW_RS07095 or WP_000822948.1 or BCW_RS17320) and (BCW_RS17325 or BCW_RS07100)) or (WP_000095857.1 or WP_001982991.1 or WP_000019906.1 or WP_001984246.1)

13. pyruvatethiamin diphosphate acetaldehydetransferase (ACLS_a), EC 2.2.1.6
   H+ + Pyruvate + Thiamine diphosphate -> CO2 + Hydroxy ethyl Thiamin diphosphate  (cytosol)
   Genes: BCW_RS09060 or ((BCW_RS17320 or BCW_RS07095 or WP_000822948.1) and (BCW_RS17325 or BCW_RS07100)) or BCW_RS16855 or (BCW_RS20495 and BCW_RS20490) or (WP_000019906.1 or WP_000095857.1 or WP_001982991.1 or WP_001984246.1) or BCW_RS09060

14. 2-Acetolactate pyruvate-lyase (carboxylating) (ACLS_b), EC 2.2.1.6
   (S)-2-Acetolactate + Thiamine diphosphate <-> Hydroxy ethyl Thiamin diphosphate + Pyruvate  (cytosol)
   Genes: ((BCW_RS17320 or BCW_RS07095 or WP_000822948.1) and (BCW_RS07100 or BCW_RS17325)) or BCW_RS16855 or (WP_000095857.1 or WP_001982991.1 or WP_000019906.1 or WP_001984246.1)

15. acetolactate synthase (ACLS), EC 2.2.1.6
   H+ + 2 Pyruvate -> (S)-2-Acetolactate + CO2  (cytosol)
   Genes: WP_001982991.1 or WP_000095857.1 or WP_000019906.1 or WP_001984246.1

16. (S)-2-Acetolactate isomerase (ALACI), EC 5.4.99.3, 1.1.1.86
   (S)-2-Acetolactate <-> 2-Oxo-3-hydroxyisovalerate  (cytosol)
   Genes: BCW_RS17315 or BCW_RS07090

17. ketol-acid reductoisomerase (2,3-dihydroxy-3-methylbutanoate) (KARA3), EC 1.1.1.86
   (R)-2,3-Dihydroxy-3-methylbutanoate + NADP+ <-> 2-Oxo-3-hydroxyisovalerate + H+ + NADPH  (cytosol)
   Genes: (BCW_RS17315 or BCW_RS07090) or (BCW_RS07090 or BCW_RS17315)

18. ketol-acid reductoisomerase (2,3-dihydroxy-3-methylbutanoate) (KARA1), EC 1.1.1.86
   (R)-2,3-Dihydroxy-3-methylbutanoate + NADP+ <-> (S)-2-Acetolactate + H+ + NADPH  (cytosol)
   Genes: (BCW_RS07090 or BCW_RS17315) or (BCW_RS07090 or BCW_RS17315)

19. Lipoamide synthase (LPAMS), EC 1.2.4.1
   S-Acetyldihydrolipoamide + Thiamine diphosphate -> Hydroxy ethyl Thiamin diphosphate + lipoamide  (cytosol)
   Genes: BCW_RS20490 and BCW_RS20495

20. 3-hydroxyisobutyryl-CoA hydrolase (3HBCOAHL), EC 3.1.2.4
   (S)-3-Hydroxyisobutyryl-CoA + H2O -> 3-hydroxy-2-methylpropanoate + CoA + H+  (cytosol)
   Genes: (WP_000134908.1 or BCW_RS09705) or (WP_000134908.1 or BCW_RS09705)

21. 3 hydroxyisobutyrate dehydrogenase (HIBD), EC 1.1.1.31
   3-hydroxy-2-methylpropanoate + NAD+ -> 2-methyl-3-oxopropanoate + H+ + NADH  (cytosol)
   Genes: (WP_000719417.1 or WP_000400423.1 or BCW_RS09720) or (WP_000486385.1 or BCW_RS04695 or BCW_RS01545) or (WP_000719417.1 or WP_000400423.1 or BCW_RS09720)

22. methylmalonate-semialdehyde dehydrogenase (MMSAD1), EC 1.2.1.27
   2-methyl-3-oxopropanoate + CoA + NAD+ -> CO2 + NADH + Propanoyl-CoA  (cytosol)
   Genes: BCW_RS08965 or BCW_RS09715

23. (S)-2-methylbutanoyl-CoA:oxygen 2,3-oxidoreductase (ACOAD20), EC 1.3.8.1
   2 2-methylbutanoyl-CoA(4-) + O2 -> 2 2-methylcrotonoyl-CoA(4-) + 2 H2O  (cytosol)
   Genes: BCW_RS01240 or BCW_RS24055 or BCW_RS09725 or BCW_RS04710 or BCW_RS24060

24. 3-Methylbutanoyl-CoA:(acceptor) 2,3-oxidoreductase (ACOAD8), EC 1.3.8.4
   FAD + Isovaleryl-CoA <-> 3-methylbut-2-enoyl-CoA(4-) + FADH2  (cytosol)
   Genes: BCW_RS25095

25. Methylcrotonyl-CoA carboxylase (MCCCr), EC 6.4.1.4
   3-methylbut-2-enoyl-CoA(4-) + ATP + Bicarbonate <-> trans-3-methylglutaconyl-CoA(5-) + ADP + H+ + phosphate  (cytosol)
   Genes: BCW_RS25070 and BCW_RS25090

26. (S)-3-Hydroxy-3-methylglutaryl-CoA hydro-lyase (MGCOAH), EC 4.2.1.18
   Hydroxymethylglutaryl-CoA <-> trans-3-methylglutaconyl-CoA(5-) + H2O  (cytosol)
   Genes: BCW_RS25075 or BCW_RS25075

27. acyl-CoA dehydrogenase (Isobutiryl-CoA) (ACOADH2), EC 1.3.8.1
   2 isobutyryl-CoA(4-) + O2 -> 2 2-Methylprop-2-enoyl-CoA + 2 H2O  (cytosol)
   Genes: BCW_RS01240 or BCW_RS04710 or BCW_RS24060 or BCW_RS09725 or BCW_RS24055

28. (2S)-alpha-Leucine 2,3-aminomutase (ALAM)
   L-leucine <-> (3R)-beta-Leucine  (cytosol)
   Genes: BCW_RS05470 or WP_001983420.1 or WP_001982762.1

29. dihydroxy-acid dehydratase (2,3-dihydroxy-3-methylbutanoate) (DHAD1), EC 4.2.1.9
   (R)-2,3-Dihydroxy-3-methylbutanoate -> 3-methyl-2-oxobutanoate + H2O  (cytosol)
   Genes: BCW_RS07085 or WP_001255797.1

30. 3-methyl-2-oxobutanoate synthase (3MOBS), EC 2.3.3.13, 4.1.3.12
   3-Carboxy-3-hydroxy-4-methylpentanoate + CoA + H+ <-> 3-methyl-2-oxobutanoate + Acetyl-CoA + H2O  (cytosol)
   Genes: WP_000809584.1 or BCW_RS17310

31. Valine dehydrogenase (NAD+) (L_VALMOD), EC 1.4.1.23
   H2O + NAD+ + L-valine <-> 3-methyl-2-oxobutanoate + H+ + NADH + Ammonium  (cytosol)
   Genes: BCW_RS15520 or WP_001162675.1

32. Valine Transaminase (VALTA), EC 2.6.1.42, 2.6.1.6
   2-Oxoglutarate + L-valine <-> 3-methyl-2-oxobutanoate + L-glutamate  (cytosol)
   Genes: BCW_RS07105 or BCW_RS17330

33. Isoleucine Transaminase (ILETA), EC 2.6.1.42
   2-Oxoglutarate + L-isoleucine <-> 3-methyl-2-oxopentanoate + L-glutamate  (cytosol)
   Genes: BCW_RS17330 or BCW_RS07105

34. Leucine Transaminase (LEUTA), EC 2.6.1.42, 2.6.1.6, 2.6.1.67
   2-Oxoglutarate + L-leucine <-> 4-methyl-2-oxopentanoate + L-glutamate  (cytosol)
   Genes: BCW_RS17330 or BCW_RS07105

35. Dihydroxy-acid dehydratase (2,3-dihydroxy-3-methylpentanoate) (DHAD2), EC 4.2.1.9
   (R)-2,3-Dihydroxy-3-methylpentanoate -> 3-methyl-2-oxopentanoate + H2O  (cytosol)
   Genes: BCW_RS07085 or WP_001255797.1

36. (2R,3S)-3-methylmalate:NAD+ oxidoreductase (IPMD2)
   D-erythro-3-Methylmalate + NAD+ -> 2-Oxobutanoate + CO2 + NADH  (cytosol)
   Genes: BCW_RS17305 or WP_000415355.1

37. 3-isopropylmalate dehydrogenase (EC 1.1.1.85) (IPMDr)
   3-Carboxy-2-hydroxy-4-methylpentanoate + NAD+ <-> 3-Carboxy-4-methyl-2-oxopentanoate + H+ + NADH  (cytosol)
   Genes: (BCW_RS17305 or WP_000415355.1) or (BCW_RS17305 or WP_000415355.1)

38. 2-Oxo-4-methyl-3-carboxypentanoate decarboxylation (OMCDC), EC 1.1.1.85
   3-Carboxy-4-methyl-2-oxopentanoate + H+ -> 4-methyl-2-oxopentanoate + CO2  (cytosol)
   Genes: BCW_RS17305 or WP_000415355.1

39. 3-isopropylmalate dehydratase (IPPMIa), EC 4.2.1.33
   3-Carboxy-2-hydroxy-4-methylpentanoate <-> 2-Isopropylmaleate + H2O  (cytosol)
   Genes: (BCW_RS17295 or WP_000433171.1) or (WP_000520131.1 or BCW_RS17300) or ((WP_000520131.1 or BCW_RS17300) and (WP_000433171.1 or BCW_RS17295))

40. 2-isopropylmalate hydratase (IPPMIb), EC 4.2.1.33
   2-Isopropylmaleate + H2O <-> 3-Carboxy-3-hydroxy-4-methylpentanoate  (cytosol)
   Genes: (BCW_RS17295 or WP_000433171.1) or (WP_000520131.1 or BCW_RS17300) or ((BCW_RS17295 or WP_000433171.1) and (WP_000520131.1 or BCW_RS17300))

41. L-leucine:NAD+ oxidoreductase(deaminating) irreversible (LLEUD)
   H2O + L-leucine + NAD+ -> 4-methyl-2-oxopentanoate + H+ + NADH + Ammonium  (cytosol)
   Genes: BCW_RS15520 or WP_001162675.1

42. ile-L[c]:nad[c]+ oxidoreductase(deaminating) irreversible (L_ILE3MRi)
   H2O + L-isoleucine + NAD+ -> 3-methyl-2-oxopentanoate + H+ + NADH + Ammonium  (cytosol)
   Genes: WP_001162675.1 or BCW_RS15520

43. 2-Methylacetyl-CoA thiolase (MACCOAT), EC 2.3.1.16
   2-methylacetoacetyl-CoA(4-) + CoA -> Acetyl-CoA + Propanoyl-CoA  (cytosol)
   Genes: BCW_RS24045 or (BCW_RS14795 or WP_000659358.1 or BCW_RS11600 or BCW_RS01555 or BCW_RS04700)

44. (2R,3S)-2-methylmalyl-CoA hydro-lyase (2-methylfumaryl-CoA-forming) (MMCOAHL)
   L-erythro-3-Methylmalyl-CoA <-> H2O + H+ + Mesaconyl-CoA  (cytosol)
   Genes: WP_000911295.1 or WP_000445567.1 or WP_000914184.1 or WP_001985332.1 or WP_000025004.1 or WP_000787370.1 or WP_000454174.1 or BCW_RS13175

45. methylmalonate-semialdehyde dehydrogenase (malonic semialdehyde) (MMSAD3), EC 1.2.1.27
   CoA + 3-oxopropanoate + NAD+ -> Acetyl-CoA + CO2 + NADH  (cytosol)
   Genes: BCW_RS08965 or BCW_RS09715

Genes: BCW_RS17315, BCW_RS07090, BCW_RS15495, WP_000134908.1, BCW_RS09705, BCW_RS15500, BCW_RS15505, WP_000809584.1, BCW_RS17310, BCW_RS07095, WP_000822948.1, BCW_RS17320, BCW_RS17325, BCW_RS07100, WP_000095857.1, WP_001982991.1, WP_000019906.1, WP_001984246.1, BCW_RS09060, BCW_RS16855, BCW_RS20495, BCW_RS20490, BCW_RS01240, BCW_RS24055, BCW_RS09725, BCW_RS04710, BCW_RS24060, BCW_RS25095, BCW_RS05470, WP_001983420.1, WP_001982762.1, BCW_RS07085, WP_001255797.1, WP_000719417.1, WP_000400423.1, BCW_RS09720, WP_000486385.1, BCW_RS04695, BCW_RS01545, BCW_RS17330, BCW_RS07105, BCW_RS17305, WP_000415355.1, BCW_RS17295, WP_000433171.1, WP_000520131.1, BCW_RS17300, BCW_RS15520, WP_001162675.1, BCW_RS24045, BCW_RS14795, WP_000659358.1, BCW_RS11600, BCW_RS01555, BCW_RS04700, BCW_RS25070, BCW_RS25090, BCW_RS25075, WP_000911295.1, WP_000445567.1, WP_000914184.1, WP_001985332.1, WP_000025004.1, WP_000787370.1, WP_000454174.1, BCW_RS13175, BCW_RS08965, BCW_RS09715